# Cardiolipin Biosynthesis CL(i-14:0/18:0/21:0/a-21:0) (SMP0320602)

Organism: Mus musculus
Category: Metabolite Pathway / Metabolic

## Reactions among these elements
1. Dihydroxyacetone phosphate + NADH => Glycerol 3-phosphate + NAD; catalyst: Glycerol-3-phosphate dehydrogenase [NAD(+)], cytoplasmic (Gpd1)
2. Isotetradecanoyl-CoA + Glycerol 3-phosphate => Coenzyme A + LysoPA(i-14:0/0:0); catalyst: Glycerol-3-phosphate acyltransferase

## Proteins
Glycerol-3-phosphate dehydrogenase [NAD(+)], cytoplasmic (Gpd1, P13707); Glycerol-3-phosphate dehydrogenase [NAD(+)], cytoplasmic (Gpd1, Q5DTS5); 1-Acyl-sn-glycerol-3-phosphate acyltransferase epsilon (Agpat5, Q9D1E8); 1-acyl-sn-glycerol-3-phosphate acyltransferase epsilon (Agpat5, Q8CGN6); Phosphatidate cytidylyltransferase 2 (Cds2, Q99L43); Phosphatidate cytidylyltransferase 2 (Cds2, Q6NSU1); CDP-diacylglycerol--glycerol-3-phosphate 3-phosphatidyltransferase, mitochondrial (Pgs1, Q8BHF7); CDP-diacylglycerol--glycerol-3-phosphate 3-phosphatidyltransferase, mitochondrial (Pgs1, Q8R4R7); Phosphatidylglycerophosphatase and protein-tyrosine phosphatase 1 (Ptpmt1, Q66GT5); Phosphatidylglycerophosphatase and protein-tyrosine phosphatase 1 (Ptpmt1, Q9D622); Glycerol-3-phosphate acyltransferase; Cardiolipin synthase

## Genes in the diagram
Gpam, Crls1

## Metabolites
Coenzyme A; Cytidine monophosphate; Cytidine triphosphate; Dihydroxyacetone phosphate; Glycerol 3-phosphate; Hydrogen Ion; Isotetradecanoyl-CoA; LysoPA(i-14:0/0:0); NAD; NADH; PG(16:0/16:0); Phosphate; Pyrophosphate; Stearoyl-CoA; Water

## Description
Cardiolipin (CL) is an important component of the inner mitochondrial membrane where it constitutes about 20% of the total lipid composition. It is essential for the optimal function of numerous enzymes that are involved in mitochondrial energy metabolism (Wikipedia). Cardiolipin biosynthesis occurs mainly in the mitochondria, but there also exists an alternative synthesis route for CDP-diacylglycerol that takes place in the endoplasmic reticulum. This second route may supplement this pathway. All membrane-localized enzymes are coloured dark green in the image. First, dihydroxyacetone phosphate (or glycerone phosphate) from glycolysis is used by the cytosolic enzyme glycerol-3-phosphate dehydrogenase [NAD(+)] to synthesize sn-glycerol 3-phosphate. Second, the mitochondrial outer membrane enzyme glycerol-3-phosphate acyltransferase esterifies an acyl-group to the sn-1 position of sn-glycerol 3-phosphate to form 1-acyl-sn-glycerol 3-phosphate (lysophosphatidic acid or LPA). Third, the enzyme 1-acyl-sn-glycerol-3-phosphate acyltransferase converts LPA into phosphatidic acid (PA or 1,2-diacyl-sn-glycerol 3-phosphate) by esterifying an acyl-group to the sn-2 position of the glycerol backbone. PA is then transferred to the inner mitochondrial membrane to continue cardiolipin synthesis. Fourth, magnesium-dependent phosphatidate cytidylyltransferase catalyzes the conversion of PA into CDP-diacylglycerol. Fifth, CDP-diacylglycerol--glycerol-3-phosphate 3-phosphatidyltransferase synthesizes phosphatidylglycerophosphate (PGP). Sixth, phosphatidylglycerophosphatase and protein-tyrosine phosphatase dephosphorylates PGP to form phosphatidylglycerol (PG). Last, cardiolipin synthase catalyzes the synthesis of cardiolipin by transferring a phosphatidyl group from a second CDP-diacylglycerol to PG. It requires a divalent metal cation cofactor.

## References
PMID 3027100, PMID 3755721, PMID 3015943, PMID 1721057, PMID 16682971, PMID 16141072